Biosynthesis of siderophore group nonribosomal peptides - Klebsiella michiganensis KCTC 1686
KEGG pathway kox01053
Organism: Klebsiella michiganensis KCTC 1686 (Prokaryotes > Bacteria > Enterobacteria > Klebsiella)
Genes are placed on KEGG's reference pathway by orthology. The organism may not use every step.
Class: Metabolism > Metabolism of terpenoids and polyketides

Reactions:
- Chorismate <=> Isochorismate (R01717, EC 5.4.4.2). Catalysed by isochorismate synthase: KOX_13950; menaquinone-specific isochorismate synthase: KOX_26285.
- Isochorismate => (2S,3S)-2,3-Dihydro-2,3-dihydroxybenzoate. Isochorismate + H2O <=> (2S,3S)-2,3-Dihydro-2,3-dihydroxybenzoate + Pyruvate (R03037, EC 3.3.2.1). Catalysed by bifunctional isochorismate lyase / aryl carrier protein: KOX_13960.
- (2S,3S)-2,3-Dihydro-2,3-dihydroxybenzoate => 2,3-Dihydroxybenzoate. (2S,3S)-2,3-Dihydro-2,3-dihydroxybenzoate + NAD+ <=> 2,3-Dihydroxybenzoate + NADH + H+ (R01505, EC 1.3.1.28). Catalysed by 2,3-dihydro-2,3-dihydroxybenzoate dehydrogenase: KOX_13965.
- 2,3-Dihydroxybenzoate => Enterochelin. 6 ATP + 3 2,3-Dihydroxybenzoate + 3 L-Serine <=> Enterochelin + 6 AMP + 6 Diphosphate (R07644, EC 6.3.2.14). Catalysed by bifunctional isochorismate lyase / aryl carrier protein: KOX_13960; enterobactin synthetase component D / holo-[acyl-carrier protein] synthase: KOX_13885; 2,3-dihydroxybenzoate---[aryl-carrier protein] ligase: entE (KOX_13955); L-serine---[L-seryl-carrier protein] ligase: entF (KOX_13905).
- Isochorismate => Salicylate. Isochorismate <=> Salicylate + Pyruvate (R06602, EC 4.2.99.21). Catalysed by salicylate synthetase: KOX_20605; isochorismate pyruvate lyase: KOX_16850.

Other genes on the map:
- KOX_13970: thioesterase [K24147]
- KOX_20655: yersiniabactin siderophore biosynthetic protein [K04783; EC 6.3.2.-]
- KOX_20630: yersiniabactin synthetase, HMWP2 component [K04784]
- KOX_20645: yersiniabactin biosynthetic protein YbtU [K04785]
